One subsystem of Listeria_monocytogenes_SLCC_2540 (opencobra/cobratoolbox), a genome-scale metabolic model of Listeria monocytogenes: 10 reactions and 10 genes.

- apoprotein + CoA => acyl carrier protein + H+ + adenosine 3,5-bismonophosphate(4-) in the cytosol. acyl-carrier protein synthase (EC 2.7.8.7), encoded by 879089.6.peg.884.
- 3-methyl-2-oxobutanoate + H2O + 5,10-Methylenetetrahydrofolate => 2-Dehydropantoate + 5,6,7,8-Tetrahydrofolate in the cytosol. 3-methyl-2-oxobutanoate hydroxymethyltransferase (EC 2.1.2.11), encoded by 879089.6.peg.1983.
- 2-Dehydropantoate + H+ + NADPH <=> NADP+ + (R)-Pantoate in the cytosol. 2 dehydropantoate 2 reductase, encoded by 879089.6.peg.2139 or 879089.6.peg.2061.
- beta-alanine + ATP + (R)-Pantoate => AMP + H+ + (R)-Pantothenate + Diphosphate in the cytosol. pantothenate synthase (EC 6.3.2.1), encoded by 879089.6.peg.1982.
- ATP + (R)-Pantothenate => D-4-Phosphopantothenate + ADP + H+ in the cytosol. Pantothenate Kinase (EC 2.7.1.33), encoded by 879089.6.peg.226 or 879089.6.peg.923.
- D-4-Phosphopantothenate + ATP + L-cysteine => N-((R)-4-Phosphopantothenoyl)-L-cysteine + AMP + H+ + Diphosphate in the cytosol. Phosphopantothenate-Cysteine Ligase (EC 6.3.2, 6.3.2.5), encoded by 879089.6.peg.1907.
- N-((R)-4-Phosphopantothenoyl)-L-cysteine + H+ => CO2 + Pantetheine 4-phosphate in the cytosol. Phosphopantothenoylcysteine Decarboxylase (EC 4.1.1.36), encoded by 879089.6.peg.1907 and 879089.6.peg.1907.
- ATP + H+ + Pantetheine 4-phosphate => Dephospho-CoA + Diphosphate in the cytosol. Phosphopantetheine Adenylyltransferase (Ec 2.7.7.3), encoded by 879089.6.peg.2145.
- ATP + Dephospho-CoA => ADP + CoA + H+ in the cytosol. Dephospho Coenzyme A Kinase (EC 2.7.1.24), encoded by 879089.6.peg.1644.
- D-4-Phosphopantothenate + CTP + L-cysteine => N-((R)-4-Phosphopantothenoyl)-L-cysteine + CMP + H+ + Diphosphate in the cytosol. (R)-4-Phosphopantothenate:L-Cysteine Ligase Ec:6.3.2.5, encoded by 879089.6.peg.1907.

Subsystem: CoA synthesis